A KEGG organism pathway
Organism: Apilactobacillus apisilvae (Prokaryotes > Bacteria > Bacilli > Apilactobacillus) (part 1 of 3)
Projected from a reference pathway through KEGG orthologs, so not all of it need apply to this organism.

Reaction sequence 1
(1) Acetyl-[acyl-carrier protein] + Malonyl-[acyl-carrier protein] <=> Acetoacetyl-[acp]. Acetyl-[acyl-carrier protein] + Malonyl-[acyl-carrier protein] <=> Acetoacetyl-[acp] + CO2 + Acyl-carrier protein (R04355, EC 2.3.1.179). Catalysed by 3-oxoacyl-[acyl-carrier-protein] synthase II: fabF (MOO46_04295).
(2) Acetoacetyl-[acp] <=> (3R)-3-Hydroxybutanoyl-[acyl-carrier protein]. (3R)-3-Hydroxybutanoyl-[acyl-carrier protein] + NADP+ <=> Acetoacetyl-[acp] + NADPH + H+ (R04533, EC 1.1.1.100). Catalysed by 3-oxoacyl-[acyl-carrier protein] reductase: fabG (MOO46_04340).
(3) (3R)-3-Hydroxybutanoyl-[acyl-carrier protein] <=> But-2-enoyl-[acyl-carrier protein]. (3R)-3-Hydroxybutanoyl-[acyl-carrier protein] <=> But-2-enoyl-[acyl-carrier protein] + H2O (R04428, EC 4.2.1.59). Catalysed by 3-hydroxyacyl-[acyl-carrier-protein] dehydratase: fabZ (MOO46_04300), MOO46_04330.
(4) But-2-enoyl-[acyl-carrier protein] <=> Butyryl-[acp]. Butyryl-[acp] + NAD+ <=> But-2-enoyl-[acyl-carrier protein] + NADH + H+ (R04429, EC 1.3.1.9). Catalysed by enoyl-[acyl-carrier protein] reductase I: fabI (MOO46_04310). Alternatively: Butyryl-[acp] + NADP+ <=> But-2-enoyl-[acyl-carrier protein] + NADPH + H+ (R04430, EC 1.3.1.10). Catalysed by enoyl-[acyl-carrier protein] reductase I: fabI.
(5) Butyryl-[acp] + Malonyl-[acyl-carrier protein] <=> 3-Oxohexanoyl-[acp]. Butyryl-[acp] + Malonyl-[acyl-carrier protein] <=> 3-Oxohexanoyl-[acp] + CO2 + Acyl-carrier protein (R04952, EC 2.3.1.179). Catalysed by 3-oxoacyl-[acyl-carrier-protein] synthase II: fabF.
(6) 3-Oxohexanoyl-[acp] <=> (3R)-3-Hydroxyhexanoyl-[acyl-carrier protein]. (3R)-3-Hydroxyhexanoyl-[acyl-carrier protein] + NADP+ <=> 3-Oxohexanoyl-[acp] + NADPH + H+ (R04953, EC 1.1.1.100). Catalysed by 3-oxoacyl-[acyl-carrier protein] reductase: fabG.
(7) (3R)-3-Hydroxyhexanoyl-[acyl-carrier protein] <=> trans-Hex-2-enoyl-[acp]. (3R)-3-Hydroxyhexanoyl-[acyl-carrier protein] <=> trans-Hex-2-enoyl-[acp] + H2O (R04954, EC 4.2.1.59). Catalysed by 3-hydroxyacyl-[acyl-carrier-protein] dehydratase: fabZ, MOO46_04330.
(8) trans-Hex-2-enoyl-[acp] <=> Hexanoyl-[acp]. Hexanoyl-[acp] + NAD+ <=> trans-Hex-2-enoyl-[acp] + NADH + H+ (R04955, EC 1.3.1.9). Catalysed by enoyl-[acyl-carrier protein] reductase I: fabI. Alternatively: Hexanoyl-[acp] + NADP+ <=> trans-Hex-2-enoyl-[acp] + NADPH + H+ (R04956, EC 1.3.1.10). Catalysed by enoyl-[acyl-carrier protein] reductase I: fabI.
(9) Hexanoyl-[acp] + Malonyl-[acyl-carrier protein] <=> 3-Oxooctanoyl-[acp]. Hexanoyl-[acp] + Malonyl-[acyl-carrier protein] <=> 3-Oxooctanoyl-[acp] + CO2 + Acyl-carrier protein (R04957, EC 2.3.1.179). Catalysed by 3-oxoacyl-[acyl-carrier-protein] synthase II: fabF.
(10) 3-Oxooctanoyl-[acp] <=> (3R)-3-Hydroxyoctanoyl-[acyl-carrier protein]. (3R)-3-Hydroxyoctanoyl-[acyl-carrier protein] + NADP+ <=> 3-Oxooctanoyl-[acp] + NADPH + H+ (R04536, EC 1.1.1.100). Catalysed by 3-oxoacyl-[acyl-carrier protein] reductase: fabG.
(11) (3R)-3-Hydroxyoctanoyl-[acyl-carrier protein] <=> trans-Oct-2-enoyl-[acp]. (3R)-3-Hydroxyoctanoyl-[acyl-carrier protein] <=> trans-Oct-2-enoyl-[acp] + H2O (R04537, EC 4.2.1.59). Catalysed by 3-hydroxyacyl-[acyl-carrier-protein] dehydratase: fabZ, MOO46_04330.
(12) trans-Oct-2-enoyl-[acp] <=> Octanoyl-[acp]. Octanoyl-[acp] + NAD+ <=> trans-Oct-2-enoyl-[acp] + NADH + H+ (R04958, EC 1.3.1.9). Catalysed by enoyl-[acyl-carrier protein] reductase I: fabI. Alternatively: Octanoyl-[acp] + NADP+ <=> trans-Oct-2-enoyl-[acp] + NADPH + H+ (R04959, EC 1.3.1.10). Catalysed by enoyl-[acyl-carrier protein] reductase I: fabI.
(13) Octanoyl-[acp] + Malonyl-[acyl-carrier protein] <=> 3-Oxodecanoyl-[acp]. Octanoyl-[acp] + Malonyl-[acyl-carrier protein] <=> 3-Oxodecanoyl-[acp] + CO2 + Acyl-carrier protein (R04960, EC 2.3.1.179). Catalysed by 3-oxoacyl-[acyl-carrier-protein] synthase II: fabF.
(14) 3-Oxodecanoyl-[acp] <=> (3R)-3-Hydroxydecanoyl-[acyl-carrier protein]. (3R)-3-Hydroxydecanoyl-[acyl-carrier protein] + NADP+ <=> 3-Oxodecanoyl-[acp] + NADPH (R04534, EC 1.1.1.100). Catalysed by 3-oxoacyl-[acyl-carrier protein] reductase: fabG.
(15) (3R)-3-Hydroxydecanoyl-[acyl-carrier protein] <=> trans-Dec-2-enoyl-[acp]. (3R)-3-Hydroxydecanoyl-[acyl-carrier protein] <=> trans-Dec-2-enoyl-[acp] + H2O (R04535, EC 4.2.1.59). Catalysed by 3-hydroxyacyl-[acyl-carrier-protein] dehydratase: fabZ, MOO46_04330.
(16) trans-Dec-2-enoyl-[acp] <=> Decanoyl-[acp]. Decanoyl-[acp] + NAD+ <=> trans-Dec-2-enoyl-[acp] + NADH + H+ (R04961, EC 1.3.1.9). Catalysed by enoyl-[acyl-carrier protein] reductase I: fabI. Alternatively: Decanoyl-[acp] + NADP+ <=> trans-Dec-2-enoyl-[acp] + NADPH + H+ (R04962, EC 1.3.1.10). Catalysed by enoyl-[acyl-carrier protein] reductase I: fabI.
(17) Decanoyl-[acp] + Malonyl-[acyl-carrier protein] <=> 3-Oxododecanoyl-[acp]. Decanoyl-[acp] + Malonyl-[acyl-carrier protein] <=> 3-Oxododecanoyl-[acp] + CO2 + Acyl-carrier protein (R04963, EC 2.3.1.179). Catalysed by 3-oxoacyl-[acyl-carrier-protein] synthase II: fabF.
(18) 3-Oxododecanoyl-[acp] <=> (3R)-3-Hydroxydodecanoyl-[acyl-carrier protein]. (3R)-3-Hydroxydodecanoyl-[acyl-carrier protein] + NADP+ <=> 3-Oxododecanoyl-[acp] + NADPH + H+ (R04964, EC 1.1.1.100). Catalysed by 3-oxoacyl-[acyl-carrier protein] reductase: fabG.
(19) (3R)-3-Hydroxydodecanoyl-[acyl-carrier protein] <=> trans-Dodec-2-enoyl-[acp]. (3R)-3-Hydroxydodecanoyl-[acyl-carrier protein] <=> trans-Dodec-2-enoyl-[acp] + H2O (R04965, EC 4.2.1.59). Catalysed by 3-hydroxyacyl-[acyl-carrier-protein] dehydratase: fabZ, MOO46_04330.
(20) trans-Dodec-2-enoyl-[acp] <=> Dodecanoyl-[acyl-carrier protein]. Dodecanoyl-[acyl-carrier protein] + NAD+ <=> trans-Dodec-2-enoyl-[acp] + NADH + H+ (R04724, EC 1.3.1.9). Catalysed by enoyl-[acyl-carrier protein] reductase I: fabI. Alternatively: Dodecanoyl-[acyl-carrier protein] + NADP+ <=> trans-Dodec-2-enoyl-[acp] + NADPH + H+ (R04725, EC 1.3.1.10). Catalysed by enoyl-[acyl-carrier protein] reductase I: fabI.
(21) Dodecanoyl-[acyl-carrier protein] + Malonyl-[acyl-carrier protein] <=> 3-Oxotetradecanoyl-[acp]. Dodecanoyl-[acyl-carrier protein] + Malonyl-[acyl-carrier protein] <=> 3-Oxotetradecanoyl-[acp] + CO2 + Acyl-carrier protein (R04726, EC 2.3.1.179). Catalysed by 3-oxoacyl-[acyl-carrier-protein] synthase II: fabF.
(22) 3-Oxotetradecanoyl-[acp] <=> (3R)-3-Hydroxytetradecanoyl-[acyl-carrier protein]. (3R)-3-Hydroxytetradecanoyl-[acyl-carrier protein] + NADP+ <=> 3-Oxotetradecanoyl-[acp] + NADPH + H+ (R04566, EC 1.1.1.100). Catalysed by 3-oxoacyl-[acyl-carrier protein] reductase: fabG.
(23) (3R)-3-Hydroxytetradecanoyl-[acyl-carrier protein] <=> trans-Tetradec-2-enoyl-[acp]. (3R)-3-Hydroxytetradecanoyl-[acyl-carrier protein] <=> trans-Tetradec-2-enoyl-[acp] + H2O (R04568, EC 4.2.1.59). Catalysed by 3-hydroxyacyl-[acyl-carrier-protein] dehydratase: fabZ, MOO46_04330.
(24) trans-Tetradec-2-enoyl-[acp] <=> Tetradecanoyl-[acp]. Tetradecanoyl-[acp] + NAD+ <=> trans-Tetradec-2-enoyl-[acp] + NADH + H+ (R04966, EC 1.3.1.9). Catalysed by enoyl-[acyl-carrier protein] reductase I: fabI. Alternatively: Tetradecanoyl-[acp] + NADP+ <=> trans-Tetradec-2-enoyl-[acp] + NADPH + H+ (R04967, EC 1.3.1.10). Catalysed by enoyl-[acyl-carrier protein] reductase I: fabI.
(25) Tetradecanoyl-[acp] + Malonyl-[acyl-carrier protein] <=> 3-Oxohexadecanoyl-[acp]. Tetradecanoyl-[acp] + Malonyl-[acyl-carrier protein] <=> 3-Oxohexadecanoyl-[acp] + CO2 + Acyl-carrier protein (R04968, EC 2.3.1.179). Catalysed by 3-oxoacyl-[acyl-carrier-protein] synthase II: fabF.
(26) 3-Oxohexadecanoyl-[acp] <=> (3R)-3-Hydroxypalmitoyl-[acyl-carrier protein]. (3R)-3-Hydroxypalmitoyl-[acyl-carrier protein] + NADP+ <=> 3-Oxohexadecanoyl-[acp] + NADPH + H+ (R04543, EC 1.1.1.100). Catalysed by 3-oxoacyl-[acyl-carrier protein] reductase: fabG.
(27) (3R)-3-Hydroxypalmitoyl-[acyl-carrier protein] <=> trans-Hexadec-2-enoyl-[acp]. (3R)-3-Hydroxypalmitoyl-[acyl-carrier protein] <=> trans-Hexadec-2-enoyl-[acp] + H2O (R04544, EC 4.2.1.59). Catalysed by 3-hydroxyacyl-[acyl-carrier-protein] dehydratase: fabZ, MOO46_04330.
(28) trans-Hexadec-2-enoyl-[acp] <=> Hexadecanoyl-[acp]. Hexadecanoyl-[acp] + NAD+ <=> trans-Hexadec-2-enoyl-[acp] + NADH + H+ (R04969, EC 1.3.1.9). Catalysed by enoyl-[acyl-carrier protein] reductase I: fabI. Alternatively: Hexadecanoyl-[acp] + NADP+ <=> trans-Hexadec-2-enoyl-[acp] + NADPH + H+ (R04970, EC 1.3.1.10). Catalysed by enoyl-[acyl-carrier protein] reductase I: fabI.

Reaction sequence 2
(1) 5-Phospho-alpha-D-ribose 1-diphosphate + L-Glutamine <=> 5-Phosphoribosylamine. 5-Phosphoribosylamine + Diphosphate + L-Glutamate <=> L-Glutamine + 5-Phospho-alpha-D-ribose 1-diphosphate + H2O (R01072, EC 2.4.2.14). Catalysed by amidophosphoribosyltransferase: purF (MOO46_02035).
(2) 5-Phosphoribosylamine <=> 5'-Phosphoribosylglycinamide. ATP + 5-Phosphoribosylamine + Glycine <=> ADP + Orthophosphate + 5'-Phosphoribosylglycinamide (R04144, EC 6.3.4.13). Catalysed by phosphoribosylamine---glycine ligase: purD (MOO46_02015).
(3) 5'-Phosphoribosylglycinamide <=> 5'-Phosphoribosyl-N-formylglycinamide. 10-Formyltetrahydrofolate + 5'-Phosphoribosylglycinamide <=> Tetrahydrofolate + 5'-Phosphoribosyl-N-formylglycinamide (R04325, EC 2.1.2.2). Catalysed by phosphoribosylglycinamide formyltransferase 1: purN (MOO46_02025).
(4) 5'-Phosphoribosyl-N-formylglycinamide <=> 2-(Formamido)-N1-(5'-phosphoribosyl)acetamidine. ATP + 5'-Phosphoribosyl-N-formylglycinamide + L-Glutamine + H2O <=> ADP + Orthophosphate + 2-(Formamido)-N1-(5'-phosphoribosyl)acetamidine + L-Glutamate (R04463, EC 6.3.5.3). Catalysed by phosphoribosylformylglycinamidine synthase subunit PurS: purS (MOO46_02050); phosphoribosylformylglycinamidine synthase subunit PurQ / glutaminase: purQ (MOO46_02045); phosphoribosylformylglycinamidine synthase subunit PurL: purL (MOO46_02040).
(5) 2-(Formamido)-N1-(5'-phosphoribosyl)acetamidine <=> Aminoimidazole ribotide. ATP + 2-(Formamido)-N1-(5'-phosphoribosyl)acetamidine <=> ADP + Orthophosphate + Aminoimidazole ribotide (R04208, EC 6.3.3.1). Catalysed by phosphoribosylformylglycinamidine cyclo-ligase: purM (MOO46_02030).
(6) Aminoimidazole ribotide <=> 5-Carboxyamino-1-(5-phospho-D-ribosyl)imidazole. ATP + Aminoimidazole ribotide + HCO3- <=> ADP + Orthophosphate + 5-Carboxyamino-1-(5-phospho-D-ribosyl)imidazole (R07404, EC 6.3.4.18). Catalysed by 5-(carboxyamino)imidazole ribonucleotide synthase: purK (MOO46_02060).
(7) 5-Carboxyamino-1-(5-phospho-D-ribosyl)imidazole <=> 1-(5-Phospho-D-ribosyl)-5-amino-4-imidazolecarboxylate (R07405, EC 5.4.99.18). Catalysed by 5-(carboxyamino)imidazole ribonucleotide mutase: purE (MOO46_02065).
(8) 1-(5-Phospho-D-ribosyl)-5-amino-4-imidazolecarboxylate <=> 1-(5'-Phosphoribosyl)-5-amino-4-(N-succinocarboxamide)-imidazole. ATP + 1-(5-Phospho-D-ribosyl)-5-amino-4-imidazolecarboxylate + L-Aspartate <=> ADP + Orthophosphate + 1-(5'-Phosphoribosyl)-5-amino-4-(N-succinocarboxamide)-imidazole (R04591, EC 6.3.2.6). Catalysed by phosphoribosylaminoimidazole-succinocarboxamide synthase: MOO46_02055.
(9) 1-(5'-Phosphoribosyl)-5-amino-4-(N-succinocarboxamide)-imidazole <=> 1-(5'-Phosphoribosyl)-5-amino-4-imidazolecarboxamide. 1-(5'-Phosphoribosyl)-5-amino-4-(N-succinocarboxamide)-imidazole <=> Fumarate + 1-(5'-Phosphoribosyl)-5-amino-4-imidazolecarboxamide (R04559, EC 4.3.2.2). Catalysed by adenylosuccinate lyase: purB (MOO46_04545).
(10) 1-(5'-Phosphoribosyl)-5-amino-4-imidazolecarboxamide <=> 1-(5'-Phosphoribosyl)-5-formamido-4-imidazolecarboxamide. 10-Formyltetrahydrofolate + 1-(5'-Phosphoribosyl)-5-amino-4-imidazolecarboxamide <=> Tetrahydrofolate + 1-(5'-Phosphoribosyl)-5-formamido-4-imidazolecarboxamide (R04560, EC 2.1.2.3). Catalysed by phosphoribosylaminoimidazolecarboxamide formyltransferase / IMP cyclohydrolase: purH (MOO46_02020).
(11) 1-(5'-Phosphoribosyl)-5-formamido-4-imidazolecarboxamide <=> IMP. IMP + H2O <=> 1-(5'-Phosphoribosyl)-5-formamido-4-imidazolecarboxamide (R01127, EC 3.5.4.10). Catalysed by phosphoribosylaminoimidazolecarboxamide formyltransferase / IMP cyclohydrolase: purH.

Reaction sequence 3
(1) D-Fructose 6-phosphate <=> D-Glucosamine 6-phosphate. L-Glutamine + D-Fructose 6-phosphate <=> L-Glutamate + D-Glucosamine 6-phosphate (R00768, EC 2.6.1.16). Catalysed by glutamine---fructose-6-phosphate transaminase (isomerizing): glmS (MOO46_00430).
(2) D-Glucosamine 6-phosphate <=> alpha-D-Glucosamine 1-phosphate. alpha-D-Glucosamine 1-phosphate <=> D-Glucosamine 6-phosphate (R02060, EC 5.4.2.10). Catalysed by phosphoglucosamine mutase: glmM (MOO46_00425).
(3) alpha-D-Glucosamine 1-phosphate <=> N-Acetyl-alpha-D-glucosamine 1-phosphate. Acetyl-CoA + alpha-D-Glucosamine 1-phosphate <=> CoA + N-Acetyl-alpha-D-glucosamine 1-phosphate (R05332, EC 2.3.1.157). Catalysed by bifunctional UDP-N-acetylglucosamine pyrophosphorylase / glucosamine-1-phosphate N-acetyltransferase: glmU (MOO46_07045).
(4) N-Acetyl-alpha-D-glucosamine 1-phosphate <=> UDP-N-acetyl-alpha-D-glucosamine. UTP + N-Acetyl-alpha-D-glucosamine 1-phosphate <=> Diphosphate + UDP-N-acetyl-alpha-D-glucosamine (R00416, EC 2.7.7.23). Catalysed by bifunctional UDP-N-acetylglucosamine pyrophosphorylase / glucosamine-1-phosphate N-acetyltransferase: glmU.
(5) UDP-N-acetyl-alpha-D-glucosamine <=> UDP-N-acetyl-3-(1-carboxyvinyl)-D-glucosamine. Phosphoenolpyruvate + UDP-N-acetyl-alpha-D-glucosamine <=> UDP-N-acetyl-3-(1-carboxyvinyl)-D-glucosamine + Orthophosphate (R00660, EC 2.5.1.7). Catalysed by UDP-N-acetylglucosamine 1-carboxyvinyltransferase: murA (MOO46_00665), MOO46_07095.
(6) UDP-N-acetyl-3-(1-carboxyvinyl)-D-glucosamine <=> UDP-N-acetylmuramate. UDP-N-acetylmuramate + NAD+ <=> UDP-N-acetyl-3-(1-carboxyvinyl)-D-glucosamine + NADH + H+ (R03191, EC 1.3.1.98). Catalysed by UDP-N-acetylmuramate dehydrogenase: murB (MOO46_00395). Alternatively: UDP-N-acetylmuramate + NADP+ <=> UDP-N-acetyl-3-(1-carboxyvinyl)-D-glucosamine + NADPH + H+ (R03192, EC 1.3.1.98). Catalysed by UDP-N-acetylmuramate dehydrogenase: murB.

Reaction sequence 4
(1) Glycerone phosphate <=> D-Glyceraldehyde 3-phosphate. D-Glyceraldehyde 3-phosphate <=> Glycerone phosphate (R01015, EC 5.3.1.1). Catalysed by triosephosphate isomerase (TIM): tpiA (MOO46_00340).
(2) D-Glyceraldehyde 3-phosphate <=> 3-Phospho-D-glyceroyl phosphate. D-Glyceraldehyde 3-phosphate + Orthophosphate + NAD+ <=> 3-Phospho-D-glyceroyl phosphate + NADH + H+ (R01061, EC 1.2.1.12). Catalysed by glyceraldehyde 3-phosphate dehydrogenase (phosphorylating): gap (MOO46_00330), gap (MOO46_05605).
(3) 3-Phospho-D-glyceroyl phosphate <=> 3-Phospho-D-glycerate. ATP + 3-Phospho-D-glycerate <=> ADP + 3-Phospho-D-glyceroyl phosphate (R01512, EC 2.7.2.3). Catalysed by phosphoglycerate kinase: MOO46_00335.
(4) 3-Phospho-D-glycerate <=> 2-Phospho-D-glycerate. 2-Phospho-D-glycerate <=> 3-Phospho-D-glycerate (R01518, EC 5.4.2.11). Catalysed by 2,3-bisphosphoglycerate-dependent phosphoglycerate mutase: MOO46_00015, MOO46_06920.
(5) 2-Phospho-D-glycerate <=> Phosphoenolpyruvate. 2-Phospho-D-glycerate <=> Phosphoenolpyruvate + H2O (R00658, EC 4.2.1.11). Catalysed by enolase 1/2/3: eno (MOO46_00345).
(6) Phosphoenolpyruvate <=> Pyruvate. ATP + Pyruvate <=> ADP + Phosphoenolpyruvate (R00200, EC 2.7.1.40). Catalysed by pyruvate kinase: pyk (MOO46_02260).

Reaction sequence 5
(1) beta-D-Glucose 6-phosphate <=> D-Glucono-1,5-lactone 6-phosphate. beta-D-Glucose 6-phosphate + NADP+ <=> D-Glucono-1,5-lactone 6-phosphate + NADPH + H+ (R02736, EC 1.1.1.363, 1.1.1.49). Catalysed by glucose-6-phosphate 1-dehydrogenase: zwf (MOO46_05005). Alternatively: beta-D-Glucose 6-phosphate + NAD+ <=> D-Glucono-1,5-lactone 6-phosphate + NADH + H+ (R10907, EC 1.1.1.363). Catalysed by glucose-6-phosphate 1-dehydrogenase: zwf.
(2) D-Glucono-1,5-lactone 6-phosphate <=> 6-Phospho-D-gluconate. D-Glucono-1,5-lactone 6-phosphate + H2O <=> 6-Phospho-D-gluconate (R02035, EC 3.1.1.31). Catalysed by 6-phosphogluconolactonase: MOO46_03990.
(3) 6-Phospho-D-gluconate <=> D-Ribulose 5-phosphate. 6-Phospho-D-gluconate + NADP+ <=> D-Ribulose 5-phosphate + CO2 + NADPH + H+ (R01528, EC 1.1.1.44). Catalysed by 6-phosphogluconate dehydrogenase: gndA (MOO46_05010). Alternatively: 6-Phospho-D-gluconate + NAD+ <=> D-Ribulose 5-phosphate + CO2 + NADH + H+ (R10221, EC 1.1.1.343). Catalysed by 6-phosphogluconate dehydrogenase: gndA.

Reaction sequence 6
(1) Pantothenate <=> D-4'-Phosphopantothenate. ATP + Pantothenate <=> ADP + D-4'-Phosphopantothenate (R03018, EC 2.7.1.33). Catalysed by type I pantothenate kinase: coaA (MOO46_03755).
(2) D-4'-Phosphopantothenate <=> (R)-4'-Phosphopantothenoyl-L-cysteine. CTP + D-4'-Phosphopantothenate + L-Cysteine <=> CMP + Diphosphate + (R)-4'-Phosphopantothenoyl-L-cysteine (R04231, EC 6.3.2.5). Catalysed by phosphopantothenoylcysteine decarboxylase / phosphopantothenate---cysteine ligase: coaBC (MOO46_01660).
(3) (R)-4'-Phosphopantothenoyl-L-cysteine <=> Pantetheine 4'-phosphate. (R)-4'-Phosphopantothenoyl-L-cysteine <=> Pantetheine 4'-phosphate + CO2 (R03269, EC 4.1.1.36). Catalysed by phosphopantothenoylcysteine decarboxylase / phosphopantothenate---cysteine ligase: coaBC.
(4) Pantetheine 4'-phosphate <=> Dephospho-CoA. ATP + Pantetheine 4'-phosphate <=> Diphosphate + Dephospho-CoA (R03035, EC 2.7.7.3). Catalysed by pantetheine-phosphate adenylyltransferase: coaD (MOO46_02720).
(5) Dephospho-CoA <=> CoA. ATP + Dephospho-CoA <=> ADP + CoA (R00130, EC 2.7.1.24). Catalysed by dephospho-CoA kinase: coaE (MOO46_01365).

Reaction sequence 7
(1) Tetrahydrofolate <=> 5,10-Methylenetetrahydrofolate. 5,10-Methylenetetrahydrofolate + Glycine + H2O <=> Tetrahydrofolate + L-Serine (R00945, EC 2.1.2.1). Catalysed by glycine hydroxymethyltransferase: MOO46_00505, MOO46_00615.
(2) 5,10-Methylenetetrahydrofolate <=> 5,10-Methenyltetrahydrofolate. 5,10-Methylenetetrahydrofolate + NADP+ <=> 5,10-Methenyltetrahydrofolate + NADPH (R01220, EC 1.5.1.5). Catalysed by methylenetetrahydrofolate dehydrogenase (NADP+) / methenyltetrahydrofolate cyclohydrolase: MOO46_01620.
(3) 5,10-Methenyltetrahydrofolate <=> 10-Formyltetrahydrofolate. 5,10-Methenyltetrahydrofolate + H2O <=> 10-Formyltetrahydrofolate + H+ (R01655, EC 3.5.4.9). Catalysed by methylenetetrahydrofolate dehydrogenase (NADP+) / methenyltetrahydrofolate cyclohydrolase: MOO46_01620.
(4) 10-Formyltetrahydrofolate <=> Tetrahydrofolate. Tetrahydrofolate + Formate + ATP <=> ADP + Orthophosphate + 10-Formyltetrahydrofolate (R00943, EC 6.3.4.3). Catalysed by formate--tetrahydrofolate ligase: MOO46_01920.

Reaction sequence 8 (genes listed for only part of it)
(1) Acetyl-CoA <=> Malonyl-CoA. ATP + Acetyl-CoA + HCO3- <=> ADP + Orthophosphate + Malonyl-CoA (R00742, EC 6.4.1.2). Catalysed by acetyl-CoA carboxylase, biotin carboxylase subunit: MOO46_04325; acetyl-CoA carboxylase carboxyl transferase subunit alpha: MOO46_04315; acetyl-CoA carboxylase carboxyl transferase subunit beta: MOO46_04320; acetyl-CoA carboxylase biotin carboxyl carrier protein: MOO46_04335.
(2) Malonyl-CoA <=> Malonyl-[acyl-carrier protein]. Malonyl-CoA + Acyl-carrier protein <=> CoA + Malonyl-[acyl-carrier protein] (R01626, EC 2.3.1.39). Catalysed by [acyl-carrier-protein] S-malonyltransferase: fabD (MOO46_04345).
(3) From the substrate of step 1: Acetyl-CoA <=> Acetyl-[acyl-carrier protein]. Reaction R01624. No gene is listed for this step.
(4) Acetyl-[acyl-carrier protein] + Malonyl-[acyl-carrier protein] <=> Acetoacetyl-[acp]. Reaction R04355 (fabF), as in step 1 of reaction sequence 1.
  Alternative to steps 3-4: Acetyl-CoA + Malonyl-[acyl-carrier protein] <=> Acetoacetyl-[acp]. Acetyl-CoA + Malonyl-[acyl-carrier protein] <=> Acetoacetyl-[acp] + CoA + CO2 (R10707, EC 2.3.1.180). Catalysed by 3-oxoacyl-[acyl-carrier-protein] synthase III: MOO46_04355.

Reaction sequence 9
(1) Dimethylallyl diphosphate + Isopentenyl diphosphate <=> Geranyl diphosphate. Dimethylallyl diphosphate + Isopentenyl diphosphate <=> Diphosphate + Geranyl diphosphate (R01658, EC 2.5.1.1). Catalysed by geranylgeranyl diphosphate synthase, type II: MOO46_01635.
(2) Geranyl diphosphate + Isopentenyl diphosphate <=> trans,trans-Farnesyl diphosphate. Geranyl diphosphate + Isopentenyl diphosphate <=> Diphosphate + trans,trans-Farnesyl diphosphate (R02003, EC 2.5.1.10). Catalysed by geranylgeranyl diphosphate synthase, type II: MOO46_01635.
(3) trans,trans-Farnesyl diphosphate + Isopentenyl diphosphate <=> Geranylgeranyl diphosphate. trans,trans-Farnesyl diphosphate + Isopentenyl diphosphate <=> Diphosphate + Geranylgeranyl diphosphate (R02061, EC 2.5.1.29). Catalysed by geranylgeranyl diphosphate synthase, type II: MOO46_01635.

Reaction sequence 10
(1) alpha-D-Glucose <=> alpha-D-Glucose 6-phosphate. ATP + alpha-D-Glucose <=> ADP + alpha-D-Glucose 6-phosphate (R01786, EC 2.7.1.2). Catalysed by glucokinase: MOO46_01550.
(2) alpha-D-Glucose 6-phosphate <=> D-Glucose 1-phosphate. D-Glucose 1-phosphate <=> alpha-D-Glucose 6-phosphate (R00959, EC 5.4.2.2). Catalysed by phosphoglucomutase: MOO46_04370.
(3) D-Glucose 1-phosphate <=> UDP-glucose. UTP + D-Glucose 1-phosphate <=> Diphosphate + UDP-glucose (R00289, EC 2.7.7.9). Catalysed by UTP--glucose-1-phosphate uridylyltransferase: galU (MOO46_00290).

Reaction sequence 11
(1) D-Fructose 6-phosphate <=> D-arabino-Hex-3-ulose 6-phosphate. D-arabino-Hex-3-ulose 6-phosphate <=> D-Fructose 6-phosphate (R05339, EC 5.3.1.27). Catalysed by 6-phospho-3-hexuloisomerase: MOO46_01975.
(2) D-arabino-Hex-3-ulose 6-phosphate <=> D-Ribulose 5-phosphate. D-Ribulose 5-phosphate + Formaldehyde <=> D-arabino-Hex-3-ulose 6-phosphate (R05338, EC 4.1.2.43). Catalysed by 3-hexulose-6-phosphate synthase: hxlA (MOO46_01980).
(3) D-Ribulose 5-phosphate <=> D-Ribose 5-phosphate. D-Ribose 5-phosphate <=> D-Ribulose 5-phosphate (R01056, EC 5.3.1.6). Catalysed by ribose 5-phosphate isomerase A: rpiA (MOO46_00025).

Reaction sequence 12
(1) Acetyl-CoA <=> Acetyl phosphate. Acetyl-CoA + Orthophosphate <=> CoA + Acetyl phosphate (R00230, EC 2.3.1.8). Catalysed by phosphate acetyltransferase: pta (MOO46_00375).
(2) Acetyl phosphate <=> Acetate. ATP + Acetate <=> ADP + Acetyl phosphate (R00315, EC 2.7.2.1). Catalysed by acetate kinase: MOO46_01030.

Reaction sequence 13 (genes listed for only part of it)
(1) beta-D-Glucose 6-phosphate <=> D-Glucono-1,5-lactone 6-phosphate. Reaction R02736 (zwf), as in step 1 of reaction sequence 5. Alternatively: Reaction R10907 (zwf), as in step 1 of reaction sequence 5.
(2) D-Glucono-1,5-lactone 6-phosphate <=> 6-Phospho-D-gluconate. Reaction R02035 (MOO46_03990), as in step 2 of reaction sequence 5.
(3) 6-Phospho-D-gluconate <=> D-Ribulose 5-phosphate. Reaction R01528 (gndA), as in step 3 of reaction sequence 5. Alternatively: Reaction R10221 (gndA), as in step 3 of reaction sequence 5.
(4) D-Ribulose 5-phosphate <=> D-Xylulose 5-phosphate (R01529, EC 5.1.3.1). Catalysed by ribulose-phosphate 3-epimerase: rpe (MOO46_01695).
(5) From the product of step 3: D-Ribulose 5-phosphate <=> D-Ribose 5-phosphate. Reaction R01056 (rpiA), as in step 3 of reaction sequence 11.
(6) D-Ribose 5-phosphate + D-Xylulose 5-phosphate <=> Sedoheptulose 7-phosphate + D-Glyceraldehyde 3-phosphate. Reaction R01641. No gene is listed for this step.
(7) Sedoheptulose 7-phosphate + D-Glyceraldehyde 3-phosphate <=> D-Erythrose 4-phosphate + D-Fructose 6-phosphate. Reaction R08575. No gene is listed for this step.
(8) D-Erythrose 4-phosphate + D-Xylulose 5-phosphate <=> D-Fructose 6-phosphate + D-Glyceraldehyde 3-phosphate. Reaction R01067. No gene is listed for this step.
(9) D-Fructose 6-phosphate <=> alpha-D-Glucose 6-phosphate. alpha-D-Glucose 6-phosphate <=> D-Fructose 6-phosphate (R13199, EC 5.3.1.9). Catalysed by glucose-6-phosphate isomerase: MOO46_06335.
(10) alpha-D-Glucose 6-phosphate <=> beta-D-Glucose 6-phosphate (R02739, EC 5.3.1.9). Catalysed by glucose-6-phosphate isomerase: MOO46_06335.

Reaction sequence 14 (genes listed for only part of it)
(1) L-Aspartate <=> 4-Phospho-L-aspartate. ATP + L-Aspartate <=> ADP + 4-Phospho-L-aspartate (R00480, EC 2.7.2.4). Catalysed by aspartate kinase: MOO46_04055.
(2) 4-Phospho-L-aspartate <=> L-Aspartate 4-semialdehyde. L-Aspartate 4-semialdehyde + Orthophosphate + NADP+ <=> 4-Phospho-L-aspartate + NADPH + H+ (R02291, EC 1.2.1.11). Catalysed by aspartate-semialdehyde dehydrogenase: MOO46_04020.
(3) L-Aspartate 4-semialdehyde <=> (2S,4S)-4-Hydroxy-2,3,4,5-tetrahydrodipicolinate. L-Aspartate 4-semialdehyde + Pyruvate <=> (2S,4S)-4-Hydroxy-2,3,4,5-tetrahydrodipicolinate + H2O (R10147, EC 4.3.3.7). Catalysed by 4-hydroxy-tetrahydrodipicolinate synthase: dapA (MOO46_04035).
(4) (2S,4S)-4-Hydroxy-2,3,4,5-tetrahydrodipicolinate <=> 2,3,4,5-Tetrahydrodipicolinate. 2,3,4,5-Tetrahydrodipicolinate + NAD+ + H2O <=> (2S,4S)-4-Hydroxy-2,3,4,5-tetrahydrodipicolinate + NADH + H+ (R04198, EC 1.17.1.8). Catalysed by 4-hydroxy-tetrahydrodipicolinate reductase: dapB (MOO46_04030). Alternatively: 2,3,4,5-Tetrahydrodipicolinate + NADP+ + H2O <=> (2S,4S)-4-Hydroxy-2,3,4,5-tetrahydrodipicolinate + NADPH + H+ (R04199, EC 1.17.1.8). Catalysed by 4-hydroxy-tetrahydrodipicolinate reductase: dapB.
(5) 2,3,4,5-Tetrahydrodipicolinate <=> N-Acetyl-L-2-amino-6-oxopimelate. Reaction R04364. No gene is listed for this step.
(6) N-Acetyl-L-2-amino-6-oxopimelate <=> N6-Acetyl-LL-2,6-diaminoheptanedioate. N6-Acetyl-LL-2,6-diaminoheptanedioate + 2-Oxoglutarate <=> N-Acetyl-L-2-amino-6-oxopimelate + L-Glutamate (R04467, EC 2.6.1.-). Catalysed by aminotransferase: MOO46_04025, MOO46_04075.
(7) N6-Acetyl-LL-2,6-diaminoheptanedioate <=> LL-2,6-Diaminoheptanedioate. N6-Acetyl-LL-2,6-diaminoheptanedioate + H2O <=> Acetate + LL-2,6-Diaminoheptanedioate (R02733, EC 3.5.1.47). Catalysed by N-acetyldiaminopimelate deacetylase: MOO46_04040.
(8) LL-2,6-Diaminoheptanedioate <=> meso-2,6-Diaminoheptanedioate (R02735, EC 5.1.1.7). Catalysed by diaminopimelate epimerase: dapF (MOO46_04060).

This pathway is Metabolic pathways - Apilactobacillus apisilvae.
KEGG pathway aapi01100
Class: Pathway map
